A KEGG organism pathway
Organism: Mycobacterium noviomagense (Prokaryotes > Bacteria > Actinomycetota > Mycobacterium)
Derived from the reference map by orthology, which does not show that the pathway is active here.
Only part of this genome's gene assignments is listed here.

Reaction sequence 1 (genes listed for only part of it)
1) Sulfate => Adenylyl sulfate. ATP + Sulfate <=> Diphosphate + Adenylyl sulfate (R00529, EC 2.7.7.4). Catalysed by sulfate adenylyltransferase subunit 2: cysD (MNVI_04130), MNVI_21610.
2) Adenylyl sulfate => 3'-Phosphoadenylyl sulfate. Reaction R00509.
3) 3'-Phosphoadenylyl sulfate => Sulfite. Thioredoxin + 3'-Phosphoadenylyl sulfate <=> Thioredoxin disulfide + Sulfite + Adenosine 3',5'-bisphosphate (R02021, EC 1.8.4.8). Catalysed by phosphoadenosine phosphosulfate reductase: cysH_1 (MNVI_00960), cysH_2 (MNVI_38680).
4) Sulfite => Hydrogen sulfide. Hydrogen sulfide + 6 Oxidized ferredoxin + 3 H2O <=> Sulfite + 6 Reduced ferredoxin + 6 H+ (R00859, EC 1.8.7.1). Catalysed by sulfite reductase (ferredoxin): sir_1 (MNVI_00950), sir_2 (MNVI_38690).

Further reactions
Hydrogen sulfide => L-Cysteine. O-Acetyl-L-serine + Hydrogen sulfide <=> L-Cysteine + Acetate (R00897, EC 2.5.1.47). Catalysed by cysteine synthase: MNVI_13760.

This pathway is Sulfur cycle - Mycobacterium noviomagense.
KEGG pathway mnv01320
Class: Pathway map

Modules complete in this genome
Assimilatory sulfate reduction, sulfate => H2S (M00176)
